# Cardiolipin Biosynthesis CL(12:0/17:0/17:0/i-17:0) (SMP0617695)

Organism: Rattus norvegicus
Category: Metabolite Pathway / Metabolic
Propagated by homology from SMP0190888

## Summary
Cardiolipin (CL) is an important component of the inner mitochondrial membrane where it constitutes about 20% of the total lipid composition. It is essential for the optimal function of numerous enzymes that are involved in mitochondrial energy metabolism (Wikipedia). Cardiolipin biosynthesis occurs mainly in the mitochondria, but there also exists an alternative synthesis route for CDP-diacylglycerol that takes place in the endoplasmic reticulum. This second route may supplement this pathway. All membrane-localized enzymes are coloured dark green in the image. First, dihydroxyacetone phosphate (or glycerone phosphate) from glycolysis is used by the cytosolic enzyme glycerol-3-phosphate dehydrogenase [NAD(+)] to synthesize sn-glycerol 3-phosphate. Second, the mitochondrial outer membrane enzyme glycerol-3-phosphate acyltransferase esterifies an acyl-group to the sn-1 position of sn-glycerol 3-phosphate to form 1-acyl-sn-glycerol 3-phosphate (lysophosphatidic acid or LPA). Third, the enzyme 1-acyl-sn-glycerol-3-phosphate acyltransferase converts LPA into phosphatidic acid (PA or 1,2-diacyl-sn-glycerol 3-phosphate) by esterifying an acyl-group to the sn-2 position of the glycerol backbone. PA is then transferred to the inner mitochondrial membrane to continue cardiolipin synthesis. Fourth, magnesium-dependent phosphatidate cytidylyltransferase catalyzes the conversion of PA into CDP-diacylglycerol. Fifth, CDP-diacylglycerol--glycerol-3-phosphate 3-phosphatidyltransferase synthesizes phosphatidylglycerophosphate (PGP). Sixth, phosphatidylglycerophosphatase and protein-tyrosine phosphatase dephosphorylates PGP to form phosphatidylglycerol (PG). Last, cardiolipin synthase catalyzes the synthesis of cardiolipin by transferring a phosphatidyl group from a second CDP-diacylglycerol to PG. It requires a divalent metal cation cofactor.

## References
PMID 15057822, PMID 22673903, PMID 15489334, PMID 15632090